A KEGG organism pathway
Organism: Listeria monocytogenes 10403S (serotype 1/2a) (Prokaryotes > Bacteria > Bacilli > Listeria)
Projected from a reference pathway through KEGG orthologs, so not all of it need apply to this organism.

[Interactions and regulation (reference wiring, genes placed by orthology)]
  LMRG_00738 [luxS] is linked to R-THMF (relation type not given).
  LMRG_02477 [agrB] is linked to LMRG_02479 [agrC] via GBAP.

[Genes]
  LMRG_00738: S-ribosylhomocysteinase LuxS [K07173; EC 4.4.1.21]
  LMRG_00745: host factor-I protein [K03666]
  LMRG_01333: anthranilate synthase component I [K01657; EC 4.1.3.27]
  LMRG_01334: anthranilate synthase component II [K01658; EC 4.1.3.27]
  LMRG_01947: anthranilate synthase component II [K01658; EC 4.1.3.27]
  LMRG_02223: KDP operon response regulator KdpE [K07667]
  LMRG_00139: glutamate decarboxylase [K01580; EC 4.1.1.15]
  LMRG_01814: glutamate decarboxylase [K01580; EC 4.1.1.15]
  LMRG_01479: glutamate decarboxylase [K01580; EC 4.1.1.15]
  LMRG_01480: glutamate/gamma-aminobutyrate antiporter [K20265]
  LMRG_02466: agmatine/putrescine antiporter [K20265]
  LMRG_00140: glutamate/gamma-aminobutyrate antiporter [K20265]
  LMRG_00656: hypothetical protein [K09936]
  LMRG_00657: integral membrane protein [K09936]
  LMRG_02477: accessory regulator protein [K07813]
  LMRG_02479: sensor histidine kinase AgrC [K07706; EC 2.7.13.3]
  LMRG_02624: listeriolysin O [K11031]
  LMRG_01636: peptide/nickel transport system substrate-binding protein [K15580]
  LMRG_01637: peptide/nickel transport system permease [K15581]
  LMRG_01638: peptide/nickel transport system permease [K15582]
  LMRG_01639: peptide/nickel transport system ATP-binding protein [K15583]
  LMRG_01640: oligopeptide transport ATP-binding protein oppF [K10823]
  LMRG_02384: peptide/nickel transport system substrate-binding protein [K02035]
  LMRG_02397: peptide/nickel transport system substrate-binding protein [K02035]
  LMRG_02699: peptide/nickel transport system substrate-binding protein [K02035]
  LMRG_02385: peptide/nickel transport system permease [K02033]
  LMRG_02386: peptide/nickel transport system permease [K02034]
  LMRG_02607: oligopeptide transport system permease oppC [K02034]
  LMRG_00221: tagatose 1,6-diphosphate aldolase [K01635; EC 4.1.2.40]
  LMRG_02425: membrane protein oxaA 1 [K03217]
  LMRG_00831: membrane protein oxaA 2 [K03217]
  LMRG_01510: competence transcription factor ComK [K02250]
  LMRG_01443: bifunctional preprotein translocase subunit SecD/SecF [K12257]
  LMRG_02661: preprotein translocase SecE subunit [K03073]
  LMRG_01797: preprotein translocase SecG subunit [K03075]
  LMRG_02156: preprotein translocase SecY subunit [K03076]
  LMRG_01441: hypothetical protein [K03210]
  LMRG_00265: protein translocase subunit secA 2 [K03070; EC 7.4.2.8]
  LMRG_01738: preprotein translocase SecA subunit [K03070; EC 7.4.2.8]
  LMRG_00950: signal recognition particle-docking protein FtsY [K03110]
  LMRG_00948: signal recognition particle protein [K03106; EC 3.6.5.4]
  LMRG_01733: response regulator DegU [K07692]
  LMRG_02627: phospholipase C [K01114; EC 3.1.4.3]

[Compounds on the reference map, across all species]
Oxygen; Orthophosphate; Sulfate; Succinate semialdehyde; 4-Aminobutanoate; L-Noradrenaline; L-Adrenaline; L-Fucose; N-Butyryl-L-homoserine lactone; N-(3-Oxooctanoyl)homoserine lactone; N-Heptanoylhomoserine lactone; N-(3-Hydroxy-7-cis-tetradecenoyl)homoserine lactone; 2-Heptyl-3-hydroxy-quinolone; AI-2; 3',5'-Cyclic diGMP; CAI-1; N-Acyl-L-homoserine lactone; cis-11-Methyl-2-dodecenoic acid; 2-Heptyl-4(1H)-quinolone; N-(4-Coumaroyl)-L-homoserine lactone; (4S)-4-Hydroxy-5-phosphooxypentane-2,3-dione; N-(3-Hydroxybutanoyl)-L-homoserine lactone; N-Hexanoyl-L-homoserine lactone; N-(3-Oxohexanoyl)-L-homoserine lactone; N-Octanoyl-L-homoserine lactone; N-3-Hydroxyoctanoyl-L-homoserine lactone; N-3-Oxo-dodecanoyl-L-homoserine lactone; cis-2-Dodecenoic acid; AIP-1; CSP; CSP; Blp; SHP2; SHP3; cCF10; iCF10; cAD1; iAD1; ComX pheromone; PhrA pentapeptide; PhrC pentapeptide; PhrE pentapeptide; PhrF pentapeptide; PhrG pentapeptide; PhrH pentapeptide; PhrK pentapeptide; NprX peptide; PapR peptide; AIP-2; AIP-3; AIP-4; AgrD peptide; AgrD1 peptide; GBAP; R-THMF

Name of this pathway: Quorum sensing - Listeria monocytogenes 10403S (serotype 1/2a)
KEGG pathway lmt02024
Class: Cellular Processes > Cellular community - prokaryotes

Quorum sensing (QS) is a regulatory system that allows bacteria to share information about cell density and adjust gene expression accordingly. All QS bacteria produce and release chemical signal molecules called autoinducers (AIs) that increase in concentration as a function of cell density. The most commonly studied AIs belong to one of the following three categories: acylated homoserine lactones, also referred to as AI-1, used by Gram-negative bacteria; peptide signals, used by Gram-positive bacteria; and AI-2, used by both Gram-negative and Gram-positive bacteria. QS can be divided into at least 4 steps: production of AIs by the bacterial cell; release of AIs, either actively or passively, into the surrounding environment; recognition of AIs by specific receptors; and leading to changes in gene regulation once they exceed a threshold concentration. The processes controlled by QS include virulence, competence, conjugation, antibiotic production, motility, sporulation, and biofilm formation.

[Related pathways]
  Flagellar assembly
